One subsystem of AGORA2 Escherichia coli W26, a genome-scale metabolic model of Escherichia coli W26, version 2.01: 16 reactions and 15 genes.

1. arabinose-5-phosphate isomerase, EC 5.3.1.13
   D-ribulose 5-phosphate(2-) <=> D-Arabinose 5-phosphate  (cytosol)
   Genes: ECW26_RS14925 or ECW26_RS13165

2. altronate hydrolase, EC 4.2.1.7
   D-Altronate => 2-Dehydro-3-deoxy-D-gluconate + Water  (cytosol)
   Genes: ECW26_RS14430

3. 2-dehydro-3-deoxygluconokinase, EC 2.7.1.178, 2.7.1.45
   2-Dehydro-3-deoxy-D-gluconate + ATP => 2-Dehydro-3-deoxy-D-gluconate 6-phosphate + ADP + proton  (cytosol)
   Genes: ECW26_RS16270

4. L-arabinose isomerase, EC 5.3.1.4
   L-arabinose <=> L-Ribulose  (cytosol)
   Genes: ECW26_RS20355

5. glucuronate isomerase (D-glucuronate), EC 5.3.1.12
   D-glucuronate <=> D-Fructuronate  (cytosol)
   Genes: ECW26_RS14435

6. Mannonate oxidoreductase, EC 1.1.1.57
   D-Mannonate + Nicotinamide adenine dinucleotide <=> D-Fructuronate + proton + Nicotinamide adenine dinucleotide - reduced  (cytosol)
   Genes: ECW26_RS19730 or ECW26_RS02800

7. glucuronate isomerase (D-galacturonate), EC 5.3.1.12
   D-Galacturonate <=> D-Tagaturonate  (cytosol)
   Genes: ECW26_RS14435

8. tagaturonate reductase, EC 1.1.1.58
   D-Altronate + Nicotinamide adenine dinucleotide <=> proton + Nicotinamide adenine dinucleotide - reduced + D-Tagaturonate  (cytosol)
   Genes: ECW26_RS02930

9. 3-keto-L-gulonate 6-phosphate decarboxylase, EC 4.1.1.85
   3-keto-L-gulonate-6-phosphate + proton => Carbon dioxide + L-Xylulose 5-phosphate  (cytosol)
   Genes: ECW26_RS19330

10. L-ribulose-5-phosphate 3-epimerase, EC 5.1.3.22, 5.-.-.-
   L-Ribulose 5-phosphate <=> L-Xylulose 5-phosphate  (cytosol)
   Genes: 1090926.6.1262_38.peg

11. D-mannonate hydrolyase, EC 4.2.1.8
   D-Mannonate => 2-Dehydro-3-deoxy-D-gluconate + Water  (cytosol)
   Genes: ECW26_RS19725

12. L-ribulose-phosphate 4-epimerase, EC 5.1.3.4
   L-Ribulose 5-phosphate <=> D-xylulose 5-phosphate(2-)  (cytosol)

13. Rhamnulokinase, EC 2.7.1.5
   ATP + L-xylulose <=> ADP + proton + L-Xylulose 1-phosphate  (cytosol)
   Genes: ECW26_RS18000

14. xylose isomerase, EC 5.3.1.5
   aldehydo-D-xylose <=> D-xylulose  (cytosol)
   Genes: ECW26_RS16465

15. 3-Dehydro-L-gulonate:NAD+ 2-oxidoreductase, EC 1.1.1.130
   3-dehydro-L-gulonate + Nicotinamide adenine dinucleotide phosphate <=> (4R,5S)-4,5,6-trihydroxy-2,3-dioxohexanoate + proton + Nicotinamide adenine dinucleotide phosphate - reduced  (cytosol)
   Genes: ECW26_RS16515

16. 2,3 dioxo-L-gulonate reductase, EC 1.1.1.-
   (4R,5S)-4,5,6-trihydroxy-2,3-dioxohexanoate + proton + Nicotinamide adenine dinucleotide - reduced => 3-dehydro-L-gulonate + Nicotinamide adenine dinucleotide  (cytosol)
   Genes: ECW26_RS16515

Subsystem: Pentose and glucuronate interconversions